Arginine Biosynthesis in Shewanella amazonensis SB2B
Subsystem of Shewanella_amazonensis_SB2B_SEED_model (yw595/SEED), a genome-scale metabolic model of Shewanella amazonensis SB2B. It holds 7 reactions and 8 genes.

1. N2-Acetyl-L-ornithine:2-oxoglutarate aminotransferase, EC 2.6.1.11
   2-Oxoglutarate + N-Acetylornithine <-> L-Glutamate + 2-Acetamido-5-oxopentanoate  (cytosol)
   Genes: (peg.1681) or (peg.3108)

2. N2-Acetyl-L-ornithine amidohydrolase, EC 3.5.1.16
   H2O + N-Acetylornithine <-> Acetate + Ornithine  (cytosol)
   Genes: peg.266

3. Carbamoyl-phosphate:L-ornithine carbamoyltransferase, EC 2.1.3.3
   Ornithine + Carbamoylphosphate -> Phosphate + 2 H+ + Citrulline  (cytosol)
   Genes: peg.269

4. L-Citrulline:L-aspartate ligase (AMP-forming), EC 6.3.4.5
   ATP + L-Aspartate + Citrulline <-> PPi + AMP + L-Argininosuccinate  (cytosol)
   Genes: peg.270

5. N-(L-Argininosuccinate) arginie-lyase, EC 4.3.2.1
   L-Argininosuccinate <-> L-Arginine + Fumarate  (cytosol)
   Genes: peg.271

6. ATP:N-acetyl-L-glutamate 5-phosphotransferase, EC 2.7.2.8
   ATP + H+ + N-Acetyl-L-glutamate <-> ADP + n-acetylglutamyl-phosphate  (cytosol)
   Genes: peg.268

7. N-Acetyl-L-glutamate-5-semialdehyde:NADP+ 5-oxidoreductase, EC 1.2.1.38
   NADPH + n-acetylglutamyl-phosphate -> NADP + Phosphate + 2-Acetamido-5-oxopentanoate  (cytosol)
   Genes: peg.267

Genes: peg.271, peg.1681, peg.3108, peg.267, peg.270, peg.269, peg.266, peg.268